2702.330 (emmamglass/Gardnerella_Pangenome): Propanoate metabolism
Organism: Gardnerella vaginalis
5 reactions and 6 genes.
The model file names no subsystems; reactions are grouped by the subsystem or pathway that their identifiers have in BiGG, VMH, KEGG or MetaCyc, so a group may be only a fragment of its pathway.
The model names genes by KEGG entries, such as gvg:HMPREF0421_20719. These are probably homologs, not this organism's own genes.

1. 2-Hydroxybutyrate:NAD+ oxidoreductase (rxn00741_c), EC 1.1.1.27
   2-Hydroxybutyrate + NAD <-> 2-Oxobutyrate + NADH + H+  (cytosol)
   Genes: gvg:HMPREF0421_20719 or gvg:HMPREF0421_20527

2. 2-Oxobutanoate formate lyase (rxn35425_c), EC 2.3.1.-, 2.3.1.54
   CoA + 2-Oxobutyrate <-> Formate + Propionyl-CoA  (cytosol)
   Genes: gvg:HMPREF0421_20633

3. PTAALT-RXN (rxn28107_c), EC 2.3.1.-, 2.3.1.222, 2.3.1.8
   Phosphate + Propionyl-CoA <-> CoA + Propionyl phosphate  (cytosol)
   Genes: gvh:HMPREF9231_0975

4. ATP:propanoate phosphotransferase (rxn28091_c), EC 2.7.2.1, 2.7.2.15
   Propionate + ATP <-> Propionyl phosphate + ADP  (cytosol)
   Genes: gvh:HMPREF9231_0976

5. Propane-1,2-diol:NAD+ oxidoreductase (rxn01615_c), EC 1.1.1.77
   1,2-Propanediol + NAD <-> L-Lactaldehyde + NADH + H+  (cytosol)
   Genes: gvh:HMPREF9231_0868